# Sulfur cycle - Xanthomonas citri pv. citri mf20
KEGG pathway xcf01320
Organism: Xanthomonas citri pv. citri mf20 (Prokaryotes > Bacteria > other Gammaproteobacteria > Xanthomonas)
Derived from the reference map by orthology, which does not show that the pathway is active here.
Class: Pathway map

Sulfur is one of the six most common chemical elements CHNOPS that constitute living organisms. This map shows a biogeochemical cycle of sulfur compounds and how different microorganisms are responsible for chemical transformations under different environments including atmospheric, hydrospheric and lithospheric environments. Details of chemical reactions and responsible enzymes are shown in map00920 for Sulfur metabolism. Here chemical transformations are represented by KEGG modules, including sulfur reduction from elemental sulfur to hydrogen sulfide by sulfur-reducing bacteria and archaea, sulfide oxidation from hydrogen sulfide to elemental sulfur by sulfur-oxidizing phototrophs, sulfur oxidataion from thiosulfate to sulfate by sulfur-oxidizing chemotrophs, dissimilatory sulfate reduction by sulfate-reducing bacteria and archaea, and assimilatory sulfate reduction by both prokaryotes and eukaryotes excluding animals.

Assimilatory sulfate reduction, sulfate => H2S (module M00176, complete in this genome):
1) Sulfate => Adenylyl sulfate. ATP + Sulfate <=> Diphosphate + Adenylyl sulfate (R00529, EC 2.7.7.4). Catalysed by bifunctional enzyme CysN/CysC: J172_03503; sulfate adenylyltransferase subunit 2: J172_03504.
2) Adenylyl sulfate => 3'-Phosphoadenylyl sulfate. ATP + Adenylyl sulfate <=> ADP + 3'-Phosphoadenylyl sulfate (R00509, EC 2.7.1.25). Catalysed by bifunctional enzyme CysN/CysC: J172_03503.
3) 3'-Phosphoadenylyl sulfate => Sulfite. Thioredoxin + 3'-Phosphoadenylyl sulfate <=> Thioredoxin disulfide + Sulfite + Adenosine 3',5'-bisphosphate (R02021, EC 1.8.4.8). Catalysed by phosphoadenosine phosphosulfate reductase: J172_03507.
4) Sulfite => Hydrogen sulfide. Hydrogen sulfide + 3 NADP+ + 3 H2O <=> Sulfite + 3 NADPH + 3 H+ (R00858, EC 1.8.1.2). Catalysed by sulfite reductase (NADPH) flavoprotein alpha-component: J172_03124, J172_03505, J172_04204; sulfite reductase (NADPH) hemoprotein beta-component: J172_03506.

Further reactions:
Hydrogen sulfide => L-Cysteine. O-Acetyl-L-serine + Hydrogen sulfide <=> L-Cysteine + Acetate (R00897, EC 2.5.1.47). Catalysed by cysteine synthase: J172_03515, J172_03803.

Modules complete in this genome:
Assimilatory sulfate reduction, sulfate => H2S (M00176)
